Pathway: Metabolic pathways - Novosphingobium sp. PP1Y (part 2 of 10)
KEGG pathway npp01100
Organism: Novosphingobium sp. PP1Y (Prokaryotes > Bacteria > Alphaproteobacteria > Novosphingobium)
Derived from the reference map by orthology, which does not show that the pathway is active here.

Valine/isoleucine biosynthesis, pyruvate => valine / 2-oxobutanoate => isoleucine (module M00019, complete in this genome):
(2) (S)-2-Acetolactate <=> 3-Hydroxy-3-methyl-2-oxobutanoic acid (R05071, EC 1.1.1.86). Catalysed by ketol-acid reductoisomerase: PP1Y_AT24661.
(3) 3-Hydroxy-3-methyl-2-oxobutanoic acid => (R)-2,3-Dihydroxy-3-methylbutanoate. (R)-2,3-Dihydroxy-3-methylbutanoate + NADP+ <=> 3-Hydroxy-3-methyl-2-oxobutanoic acid + NADPH + H+ (R04440, EC 1.1.1.86). Catalysed by ketol-acid reductoisomerase: PP1Y_AT24661.
* Alternative to steps 2-3: (S)-2-Acetolactate => (R)-2,3-Dihydroxy-3-methylbutanoate. (R)-2,3-Dihydroxy-3-methylbutanoate + NADP+ <=> (S)-2-Acetolactate + NADPH + H+ (R04439, EC 1.1.1.86). Catalysed by ketol-acid reductoisomerase: PP1Y_AT24661.
(4) (R)-2,3-Dihydroxy-3-methylbutanoate <=> 3-Methyl-2-oxobutanoic acid. (R)-2,3-Dihydroxy-3-methylbutanoate <=> 3-Methyl-2-oxobutanoic acid + H2O (R04441, EC 4.2.1.9). Catalysed by dihydroxy-acid dehydratase: PP1Y_AT30049.
(5) 3-Methyl-2-oxobutanoic acid <=> L-Valine. L-Valine + 2-Oxoglutarate <=> 3-Methyl-2-oxobutanoic acid + L-Glutamate (R01214, EC 2.6.1.42). Catalysed by branched-chain amino acid aminotransferase: PP1Y_AT20098.
(6) New starting compound: 2-Oxobutanoate <=> (S)-2-Aceto-2-hydroxybutanoate. Pyruvate + 2-Oxobutanoate <=> (S)-2-Aceto-2-hydroxybutanoate + CO2 (R08648, EC 2.2.1.6). Catalysed by acetolactate synthase I/II/III large subunit: PP1Y_AT24676, PP1Y_AT27738, PP1Y_Mpl8265; acetolactate synthase I/III small subunit: PP1Y_AT24673.
(7) (S)-2-Aceto-2-hydroxybutanoate <=> (R)-3-Hydroxy-3-methyl-2-oxopentanoate (R05069, EC 1.1.1.86). Catalysed by ketol-acid reductoisomerase: PP1Y_AT24661.
(8) (R)-3-Hydroxy-3-methyl-2-oxopentanoate => (R)-2,3-Dihydroxy-3-methylpentanoate. (R)-2,3-Dihydroxy-3-methylpentanoate + NADP+ <=> (R)-3-Hydroxy-3-methyl-2-oxopentanoate + NADPH + H+ (R05068, EC 1.1.1.86). Catalysed by ketol-acid reductoisomerase: PP1Y_AT24661.
(9) (R)-2,3-Dihydroxy-3-methylpentanoate <=> (S)-3-Methyl-2-oxopentanoic acid. (R)-2,3-Dihydroxy-3-methylpentanoate <=> (S)-3-Methyl-2-oxopentanoic acid + H2O (R05070, EC 4.2.1.9). Catalysed by dihydroxy-acid dehydratase: PP1Y_AT30049.
(10) (S)-3-Methyl-2-oxopentanoic acid <=> L-Isoleucine. L-Isoleucine + 2-Oxoglutarate <=> (S)-3-Methyl-2-oxopentanoic acid + L-Glutamate (R02199, EC 2.6.1.42). Catalysed by branched-chain amino acid aminotransferase: PP1Y_AT20098.

De novo purine biosynthesis, PRPP + glutamine => IMP (module M00048, complete in this genome):
(1) 5-Phospho-alpha-D-ribose 1-diphosphate + L-Glutamine <=> 5-Phosphoribosylamine. 5-Phosphoribosylamine + Diphosphate + L-Glutamate <=> L-Glutamine + 5-Phospho-alpha-D-ribose 1-diphosphate + H2O (R01072, EC 2.4.2.14). Catalysed by amidophosphoribosyltransferase: PP1Y_AT30498.
(2) 5-Phosphoribosylamine <=> 5'-Phosphoribosylglycinamide. ATP + 5-Phosphoribosylamine + Glycine <=> ADP + Orthophosphate + 5'-Phosphoribosylglycinamide (R04144, EC 6.3.4.13). Catalysed by phosphoribosylamine---glycine ligase: PP1Y_AT36978.
(3) 5'-Phosphoribosylglycinamide <=> 5'-Phosphoribosyl-N-formylglycinamide. 10-Formyltetrahydrofolate + 5'-Phosphoribosylglycinamide <=> Tetrahydrofolate + 5'-Phosphoribosyl-N-formylglycinamide (R04325, EC 2.1.2.2). Catalysed by phosphoribosylglycinamide formyltransferase 1: PP1Y_AT20489.
(4) 5'-Phosphoribosyl-N-formylglycinamide <=> 2-(Formamido)-N1-(5'-phosphoribosyl)acetamidine. ATP + 5'-Phosphoribosyl-N-formylglycinamide + L-Glutamine + H2O <=> ADP + Orthophosphate + 2-(Formamido)-N1-(5'-phosphoribosyl)acetamidine + L-Glutamate (R04463, EC 6.3.5.3). Catalysed by phosphoribosylformylglycinamidine synthase subunit PurS: PP1Y_AT20556; phosphoribosylformylglycinamidine synthase subunit PurQ / glutaminase: PP1Y_AT20553; phosphoribosylformylglycinamidine synthase subunit PurL: PP1Y_AT24715.
(5) 2-(Formamido)-N1-(5'-phosphoribosyl)acetamidine <=> Aminoimidazole ribotide. ATP + 2-(Formamido)-N1-(5'-phosphoribosyl)acetamidine <=> ADP + Orthophosphate + Aminoimidazole ribotide (R04208, EC 6.3.3.1). Catalysed by phosphoribosylformylglycinamidine cyclo-ligase: PP1Y_AT20499.
(6) Aminoimidazole ribotide <=> 5-Carboxyamino-1-(5-phospho-D-ribosyl)imidazole. ATP + Aminoimidazole ribotide + HCO3- <=> ADP + Orthophosphate + 5-Carboxyamino-1-(5-phospho-D-ribosyl)imidazole (R07404, EC 6.3.4.18). Catalysed by 5-(carboxyamino)imidazole ribonucleotide synthase: PP1Y_AT698.
(7) 5-Carboxyamino-1-(5-phospho-D-ribosyl)imidazole <=> 1-(5-Phospho-D-ribosyl)-5-amino-4-imidazolecarboxylate (R07405, EC 5.4.99.18). Catalysed by 5-(carboxyamino)imidazole ribonucleotide mutase: PP1Y_AT707.
(8) 1-(5-Phospho-D-ribosyl)-5-amino-4-imidazolecarboxylate <=> 1-(5'-Phosphoribosyl)-5-amino-4-(N-succinocarboxamide)-imidazole. ATP + 1-(5-Phospho-D-ribosyl)-5-amino-4-imidazolecarboxylate + L-Aspartate <=> ADP + Orthophosphate + 1-(5'-Phosphoribosyl)-5-amino-4-(N-succinocarboxamide)-imidazole (R04591, EC 6.3.2.6). Catalysed by phosphoribosylaminoimidazole-succinocarboxamide synthase: PP1Y_AT20659.
(9) 1-(5'-Phosphoribosyl)-5-amino-4-(N-succinocarboxamide)-imidazole <=> 1-(5'-Phosphoribosyl)-5-amino-4-imidazolecarboxamide. 1-(5'-Phosphoribosyl)-5-amino-4-(N-succinocarboxamide)-imidazole <=> Fumarate + 1-(5'-Phosphoribosyl)-5-amino-4-imidazolecarboxamide (R04559, EC 4.3.2.2). Catalysed by adenylosuccinate lyase: PP1Y_AT30191.
(10) 1-(5'-Phosphoribosyl)-5-amino-4-imidazolecarboxamide <=> 1-(5'-Phosphoribosyl)-5-formamido-4-imidazolecarboxamide. 10-Formyltetrahydrofolate + 1-(5'-Phosphoribosyl)-5-amino-4-imidazolecarboxamide <=> Tetrahydrofolate + 1-(5'-Phosphoribosyl)-5-formamido-4-imidazolecarboxamide (R04560, EC 2.1.2.3). Catalysed by phosphoribosylaminoimidazolecarboxamide formyltransferase / IMP cyclohydrolase: PP1Y_AT2148.
(11) 1-(5'-Phosphoribosyl)-5-formamido-4-imidazolecarboxamide <=> IMP. IMP + H2O <=> 1-(5'-Phosphoribosyl)-5-formamido-4-imidazolecarboxamide (R01127, EC 3.5.4.10). Catalysed by phosphoribosylaminoimidazolecarboxamide formyltransferase / IMP cyclohydrolase: PP1Y_AT2148.

Glycolysis (Embden-Meyerhof pathway), glucose => pyruvate (module M00001, complete in this genome):
(1) alpha-D-Glucose <=> alpha-D-Glucose 6-phosphate. ATP + alpha-D-Glucose <=> ADP + alpha-D-Glucose 6-phosphate (R01786, EC 2.7.1.2). Catalysed by glucokinase: PP1Y_AT6927.
(2) alpha-D-Glucose 6-phosphate <=> D-Fructose 6-phosphate (R13199, EC 5.3.1.9). Catalysed by glucose-6-phosphate isomerase: PP1Y_AT29797.
(3) D-Fructose 6-phosphate <=> D-Fructose 1,6-bisphosphate. ATP + D-Fructose 6-phosphate <=> ADP + D-Fructose 1,6-bisphosphate (R00756, EC 2.7.1.11). Catalysed by 6-phosphofructokinase 2: PP1Y_AT18091, PP1Y_AT24049.
(4) D-Fructose 1,6-bisphosphate <=> Glycerone phosphate + D-Glyceraldehyde 3-phosphate (R01068, EC 4.1.2.13). Catalysed by fructose-bisphosphate aldolase, class I: PP1Y_AT28733.
(5) Glycerone phosphate <=> D-Glyceraldehyde 3-phosphate. D-Glyceraldehyde 3-phosphate <=> Glycerone phosphate (R01015, EC 5.3.1.1). Catalysed by triosephosphate isomerase (TIM): PP1Y_AT27062.
(6) D-Glyceraldehyde 3-phosphate <=> 3-Phospho-D-glyceroyl phosphate. D-Glyceraldehyde 3-phosphate + Orthophosphate + NAD+ <=> 3-Phospho-D-glyceroyl phosphate + NADH + H+ (R01061, EC 1.2.1.12, 1.2.1.59). Catalysed by glyceraldehyde 3-phosphate dehydrogenase (phosphorylating): PP1Y_AT28765; glyceraldehyde-3-phosphate dehydrogenase (NAD(P)+) (phosphorylating): PP1Y_AT23129. Alternatively: D-Glyceraldehyde 3-phosphate + Orthophosphate + NADP+ <=> 3-Phospho-D-glyceroyl phosphate + NADPH + H+ (R01063, EC 1.2.1.59). Catalysed by glyceraldehyde-3-phosphate dehydrogenase (NAD(P)+) (phosphorylating): PP1Y_AT23129.
(7) 3-Phospho-D-glyceroyl phosphate <=> 3-Phospho-D-glycerate. ATP + 3-Phospho-D-glycerate <=> ADP + 3-Phospho-D-glyceroyl phosphate (R01512, EC 2.7.2.3). Catalysed by phosphoglycerate kinase: PP1Y_AT22937, PP1Y_AT28745.
(8) 3-Phospho-D-glycerate <=> 2-Phospho-D-glycerate. 2-Phospho-D-glycerate <=> 3-Phospho-D-glycerate (R01518, EC 5.4.2.11). Catalysed by 2,3-bisphosphoglycerate-dependent phosphoglycerate mutase: PP1Y_AT710.
(9) 2-Phospho-D-glycerate <=> Phosphoenolpyruvate. 2-Phospho-D-glycerate <=> Phosphoenolpyruvate + H2O (R00658, EC 4.2.1.11). Catalysed by enolase 1/2/3: PP1Y_AT24969.
(10) Phosphoenolpyruvate <=> Pyruvate. ATP + Pyruvate <=> ADP + Phosphoenolpyruvate (R00200, EC 2.7.1.40). Catalysed by pyruvate kinase: PP1Y_AT35211.

Cobalamin biosynthesis, aerobic, uroporphyrinogen III => precorrin 2 => cobyrinate a,c-diamide (module M00925, complete in this genome):
(1) Uroporphyrinogen III <=> Precorrin 2. 2 S-Adenosyl-L-methionine + Uroporphyrinogen III <=> 2 S-Adenosyl-L-homocysteine + Precorrin 2 (R03194, EC 2.1.1.107). Catalysed by uroporphyrin-III C-methyltransferase / precorrin-2 dehydrogenase / sirohydrochlorin ferrochelatase: PP1Y_AT4671; uroporphyrin-III C-methyltransferase: PP1Y_AT10017, PP1Y_AT9613.
(2) Precorrin 2 <=> Precorrin 3A. S-Adenosyl-L-methionine + Precorrin 2 <=> S-Adenosyl-L-homocysteine + Precorrin 3A + H+ (R03948, EC 2.1.1.130). Catalysed by precorrin-2/cobalt-factor-2 C20-methyltransferase: PP1Y_AT19827.
(3) Precorrin 3A <=> Precorrin 3B. Precorrin 3A + Oxygen + NADH + H+ <=> Precorrin 3B + NAD+ + H2O (R05217, EC 1.14.13.83). Catalysed by precorrin-3B synthase: PP1Y_AT19816.
(4) Precorrin 3B <=> Precorrin 4. S-Adenosyl-L-methionine + Precorrin 3B <=> S-Adenosyl-L-homocysteine + Precorrin 4 (R05180, EC 2.1.1.131). Catalysed by precorrin-3B C17-methyltransferase / cobalt-factor III methyltransferase: PP1Y_AT19833.
(5) Precorrin 4 <=> Precorrin 5. S-Adenosyl-L-methionine + Precorrin 4 <=> S-Adenosyl-L-homocysteine + Precorrin 5 (R05181, EC 2.1.1.133). Catalysed by precorrin-4/cobalt-precorrin-4 C11-methyltransferase: PP1Y_AT19868.
(6) Precorrin 5 <=> Precorrin 6X. Precorrin 6X + Acetate + S-Adenosyl-L-homocysteine <=> Precorrin 5 + S-Adenosyl-L-methionine + H2O (R05219, EC 2.1.1.152). Catalysed by precorrin-6A synthase: PP1Y_AT19889.
(7) Precorrin 6X <=> Precorrin 6Y. Precorrin 6Y + NADP+ <=> Precorrin 6X + NADPH + H+ (R05150, EC 1.3.1.54). Catalysed by precorrin-6A/cobalt-precorrin-6A reductase: PP1Y_AT19841.
(8) Precorrin 6Y <=> Precorrin 8X. 2 S-Adenosyl-L-methionine + Precorrin 6Y <=> 2 S-Adenosyl-L-homocysteine + Precorrin 8X + CO2 (R05149, EC 2.1.1.132). Catalysed by precorrin-6B C5,15-methyltransferase / cobalt-precorrin-6B C5,C15-methyltransferase: PP1Y_AT19851.
(9) Precorrin 8X <=> Hydrogenobyrinate (R05177, EC 5.4.99.61). Catalysed by precorrin-8X/cobalt-precorrin-8 methylmutase: PP1Y_AT19820.
(10) Hydrogenobyrinate <=> Hydrogenobyrinate a,c diamide. Hydrogenobyrinate + 2 L-Glutamine + 2 ATP + 2 H2O <=> Hydrogenobyrinate a,c diamide + 2 Orthophosphate + 2 L-Glutamate + 2 ADP (R05224, EC 6.3.5.9). Catalysed by cobyrinic acid a,c-diamide synthase: PP1Y_AT19877.
(11) Hydrogenobyrinate a,c diamide <=> Cob(II)yrinate a,c diamide. Hydrogenobyrinate a,c diamide + Cobalt ion + ATP + H2O <=> Cob(II)yrinate a,c diamide + Orthophosphate + ADP + H+ (R05227, EC 6.6.1.2). Catalysed by cobaltochelatase CobN: PP1Y_AT19787; cobaltochelatase CobS: PP1Y_AT28345; cobaltochelatase CobT: PP1Y_AT27783.

Histidine biosynthesis, PRPP => histidine (module M00026, complete in this genome):
(1) 5-Phospho-alpha-D-ribose 1-diphosphate <=> 1-(5-Phospho-D-ribosyl)-ATP. 1-(5-Phospho-D-ribosyl)-ATP + Diphosphate <=> ATP + 5-Phospho-alpha-D-ribose 1-diphosphate (R01071, EC 2.4.2.17). Catalysed by ATP phosphoribosyltransferase: PP1Y_AT28427; ATP phosphoribosyltransferase regulatory subunit: PP1Y_AT19502.
(2) 1-(5-Phospho-D-ribosyl)-ATP <=> Phosphoribosyl-AMP. 1-(5-Phospho-D-ribosyl)-ATP + H2O <=> Phosphoribosyl-AMP + Diphosphate (R04035, EC 3.6.1.31). Catalysed by phosphoribosyl-ATP pyrophosphohydrolase: PP1Y_AT8545.
(3) Phosphoribosyl-AMP <=> 5-(5-Phospho-D-ribosylaminoformimino)-1-(5-phosphoribosyl)-imidazole-4-carboxamide. Phosphoribosyl-AMP + H2O <=> 5-(5-Phospho-D-ribosylaminoformimino)-1-(5-phosphoribosyl)-imidazole-4-carboxamide (R04037, EC 3.5.4.19). Catalysed by phosphoribosyl-AMP cyclohydrolase: PP1Y_AT25323.
(4) 5-(5-Phospho-D-ribosylaminoformimino)-1-(5-phosphoribosyl)-imidazole-4-carboxamide <=> N-(5'-Phospho-D-1'-ribulosylformimino)-5-amino-1-(5''-phospho-D-ribosyl)-4-imidazolecarboxamide (R04640, EC 5.3.1.16). Catalysed by phosphoribosylformimino-5-aminoimidazole carboxamide ribotide isomerase: PP1Y_AT8530.
(5) N-(5'-Phospho-D-1'-ribulosylformimino)-5-amino-1-(5''-phospho-D-ribosyl)-4-imidazolecarboxamide <=> D-erythro-1-(Imidazol-4-yl)glycerol 3-phosphate. N-(5'-Phospho-D-1'-ribulosylformimino)-5-amino-1-(5''-phospho-D-ribosyl)-4-imidazolecarboxamide + L-Glutamine <=> D-erythro-1-(Imidazol-4-yl)glycerol 3-phosphate + 1-(5'-Phosphoribosyl)-5-amino-4-imidazolecarboxamide + L-Glutamate (R04558, EC 4.3.2.10). Catalysed by imidazole glycerol-phosphate synthase subunit HisF: PP1Y_AT8534; imidazole glycerol-phosphate synthase subunit HisH: PP1Y_AT8525.
(6) D-erythro-1-(Imidazol-4-yl)glycerol 3-phosphate <=> 3-(Imidazol-4-yl)-2-oxopropyl phosphate. D-erythro-1-(Imidazol-4-yl)glycerol 3-phosphate <=> 3-(Imidazol-4-yl)-2-oxopropyl phosphate + H2O (R03457, EC 4.2.1.19). Catalysed by imidazoleglycerol-phosphate dehydratase: PP1Y_AT8516.
(7) 3-(Imidazol-4-yl)-2-oxopropyl phosphate <=> L-Histidinol phosphate. L-Histidinol phosphate + 2-Oxoglutarate <=> 3-(Imidazol-4-yl)-2-oxopropyl phosphate + L-Glutamate (R03243, EC 2.6.1.9). Catalysed by histidinol-phosphate aminotransferase: PP1Y_AT5921.
(8) L-Histidinol phosphate <=> L-Histidinol. L-Histidinol phosphate + H2O <=> L-Histidinol + Orthophosphate (R03013, EC 3.1.3.15). Catalysed by histidinol-phosphatase: PP1Y_AT35844.
(9) L-Histidinol <=> L-Histidinal. L-Histidinol + NAD+ <=> L-Histidinal + NADH + H+ (R03012, EC 1.1.1.23). Catalysed by histidinol dehydrogenase: PP1Y_AT28433.
(10) L-Histidinal <=> L-Histidine. L-Histidinal + H2O + NAD+ <=> L-Histidine + NADH + H+ (R01163, EC 1.1.1.23). Catalysed by histidinol dehydrogenase: PP1Y_AT28433.

Lysine biosynthesis, succinyl-DAP pathway, aspartate => lysine (module M00016, complete in this genome):
(1) L-Aspartate <=> 4-Phospho-L-aspartate. ATP + L-Aspartate <=> ADP + 4-Phospho-L-aspartate (R00480, EC 2.7.2.4). Catalysed by aspartate kinase: PP1Y_AT33610, PP1Y_AT4619.
(2) 4-Phospho-L-aspartate <=> L-Aspartate 4-semialdehyde. L-Aspartate 4-semialdehyde + Orthophosphate + NADP+ <=> 4-Phospho-L-aspartate + NADPH + H+ (R02291, EC 1.2.1.11). Catalysed by aspartate-semialdehyde dehydrogenase: PP1Y_AT21114.
(3) L-Aspartate 4-semialdehyde <=> (2S,4S)-4-Hydroxy-2,3,4,5-tetrahydrodipicolinate. L-Aspartate 4-semialdehyde + Pyruvate <=> (2S,4S)-4-Hydroxy-2,3,4,5-tetrahydrodipicolinate + H2O (R10147, EC 4.3.3.7). Catalysed by 4-hydroxy-tetrahydrodipicolinate synthase: PP1Y_AT16046, PP1Y_AT30905, PP1Y_AT31122.
(4) (2S,4S)-4-Hydroxy-2,3,4,5-tetrahydrodipicolinate <=> 2,3,4,5-Tetrahydrodipicolinate. 2,3,4,5-Tetrahydrodipicolinate + NAD+ + H2O <=> (2S,4S)-4-Hydroxy-2,3,4,5-tetrahydrodipicolinate + NADH + H+ (R04198, EC 1.17.1.8). Catalysed by 4-hydroxy-tetrahydrodipicolinate reductase: PP1Y_AT33899. Alternatively: 2,3,4,5-Tetrahydrodipicolinate + NADP+ + H2O <=> (2S,4S)-4-Hydroxy-2,3,4,5-tetrahydrodipicolinate + NADPH + H+ (R04199, EC 1.17.1.8). Catalysed by 4-hydroxy-tetrahydrodipicolinate reductase: PP1Y_AT33899.
(5) 2,3,4,5-Tetrahydrodipicolinate <=> N-Succinyl-2-L-amino-6-oxoheptanedioate. Succinyl-CoA + 2,3,4,5-Tetrahydrodipicolinate + H2O <=> CoA + N-Succinyl-2-L-amino-6-oxoheptanedioate (R04365, EC 2.3.1.117). Catalysed by 2,3,4,5-tetrahydropyridine-2,6-dicarboxylate N-succinyltransferase: PP1Y_AT8490.
(6) N-Succinyl-2-L-amino-6-oxoheptanedioate <=> N-Succinyl-LL-2,6-diaminoheptanedioate. N-Succinyl-LL-2,6-diaminoheptanedioate + 2-Oxoglutarate <=> N-Succinyl-2-L-amino-6-oxoheptanedioate + L-Glutamate (R04475, EC 2.6.1.17). Catalysed by acetylornithine/N-succinyldiaminopimelate aminotransferase: PP1Y_AT35701; N-succinyldiaminopimelate aminotransferase: PP1Y_AT13837.
(7) N-Succinyl-LL-2,6-diaminoheptanedioate <=> LL-2,6-Diaminoheptanedioate. N-Succinyl-LL-2,6-diaminoheptanedioate + H2O <=> Succinate + LL-2,6-Diaminoheptanedioate (R02734, EC 3.5.1.18). Catalysed by succinyl-diaminopimelate desuccinylase: PP1Y_AT33926.
(8) LL-2,6-Diaminoheptanedioate <=> meso-2,6-Diaminoheptanedioate (R02735, EC 5.1.1.7). Catalysed by diaminopimelate epimerase: PP1Y_AT14333.
(9) meso-2,6-Diaminoheptanedioate <=> L-Lysine. meso-2,6-Diaminoheptanedioate <=> L-Lysine + CO2 (R00451, EC 4.1.1.20). Catalysed by diaminopimelate decarboxylase: PP1Y_AT19749, PP1Y_AT21557, PP1Y_AT4660.

Gluconeogenesis, oxaloacetate => fructose-6P (module M00003, complete in this genome):
(1) Oxaloacetate <=> Phosphoenolpyruvate. ATP + Oxaloacetate <=> ADP + Phosphoenolpyruvate + CO2 (R00341, EC 4.1.1.49). Catalysed by phosphoenolpyruvate carboxykinase (ATP): PP1Y_AT28221.
(2) Phosphoenolpyruvate <=> 2-Phospho-D-glycerate. Reaction R00658 (PP1Y_AT24969), as in step 9 of module M00001.
(3) 2-Phospho-D-glycerate <=> 3-Phospho-D-glycerate. Reaction R01518 (PP1Y_AT710), as in step 8 of module M00001.
(4) 3-Phospho-D-glycerate <=> 3-Phospho-D-glyceroyl phosphate. Reaction R01512 (PP1Y_AT22937, PP1Y_AT28745), as in step 7 of module M00001.
(5) 3-Phospho-D-glyceroyl phosphate <=> D-Glyceraldehyde 3-phosphate. Reaction R01061 (PP1Y_AT28765, PP1Y_AT23129), as in step 6 of module M00001. Alternatively: Reaction R01063 (PP1Y_AT23129), as in step 6 of module M00001.
(6) D-Glyceraldehyde 3-phosphate <=> Glycerone phosphate. Reaction R01015 (PP1Y_AT27062), as in step 5 of module M00001.
(7) Glycerone phosphate + D-Glyceraldehyde 3-phosphate <=> D-Fructose 1,6-bisphosphate. Reaction R01068 (PP1Y_AT28733), as in step 4 of module M00001.
(8) D-Fructose 1,6-bisphosphate <=> D-Fructose 6-phosphate. D-Fructose 1,6-bisphosphate + H2O <=> D-Fructose 6-phosphate + Orthophosphate (R00762, EC 3.1.3.11). Catalysed by fructose-1,6-bisphosphatase I: PP1Y_Mpl7755; fructose-1,6-bisphosphatase II / sedoheptulose-1,7-bisphosphatase: PP1Y_AT35871.

Xylene degradation, xylene => methylbenzoate (module M00537, complete in this genome):
(1) p-Xylene <=> 4-Methylbenzyl alcohol. p-Xylene + Oxygen + 2 Reduced ferredoxin + 2 H+ <=> 4-Methylbenzyl alcohol + 2 Oxidized ferredoxin + H2O (R05288, EC 1.14.15.26). Catalysed by toluene methyl-monooxygenase: PP1Y_AT15765, PP1Y_AT31329; toluene methyl-monooxygenase electron transfer component: PP1Y_AT15752, PP1Y_AT31343.
(2) 4-Methylbenzyl alcohol <=> p-Tolualdehyde. 4-Methylbenzyl alcohol + NAD+ <=> p-Tolualdehyde + NADH + H+ (R05282, EC 1.1.1.90). Catalysed by aryl-alcohol dehydrogenase: PP1Y_AT16008, PP1Y_AT31084, PP1Y_AT5252.
(3) p-Tolualdehyde <=> Toluate. p-Tolualdehyde + NADP+ + H2O <=> Toluate + NADPH + H+ (R05289, EC 1.2.1.28). Catalysed by benzaldehyde dehydrogenase (NAD): PP1Y_AT13240.
(4) New starting compound: o-Xylene <=> 2-Methylbenzyl alcohol. o-Xylene + Oxygen + 2 Reduced ferredoxin + 2 H+ <=> 2-Methylbenzyl alcohol + 2 Oxidized ferredoxin + H2O (R05442, EC 1.14.15.26). Catalysed by toluene methyl-monooxygenase: PP1Y_AT15765, PP1Y_AT31329; toluene methyl-monooxygenase electron transfer component: PP1Y_AT15752, PP1Y_AT31343.
(5) 2-Methylbenzyl alcohol <=> 2-Methylbenzaldehyde. 2-Methylbenzyl alcohol + NAD+ <=> 2-Methylbenzaldehyde + NADH + H+ (R05348, EC 1.1.1.90). Catalysed by aryl-alcohol dehydrogenase: PP1Y_AT16008, PP1Y_AT31084, PP1Y_AT5252.
(6) 2-Methylbenzaldehyde <=> o-Toluate. 2-Methylbenzaldehyde + NADP+ + H2O <=> o-Toluate + NADPH + H+ (R05663, EC 1.2.1.28). Catalysed by benzaldehyde dehydrogenase (NAD): PP1Y_AT13240.
(7) New starting compound: m-Xylene <=> 3-Methylbenzyl alcohol. m-Xylene + Oxygen + 2 Reduced ferredoxin + 2 H+ <=> 3-Methylbenzyl alcohol + 2 Oxidized ferredoxin + H2O (R05443, EC 1.14.15.26). Catalysed by toluene methyl-monooxygenase: PP1Y_AT15765, PP1Y_AT31329; toluene methyl-monooxygenase electron transfer component: PP1Y_AT15752, PP1Y_AT31343.
(8) 3-Methylbenzyl alcohol <=> 3-Methylbenzaldehyde. 3-Methylbenzyl alcohol + NAD+ <=> 3-Methylbenzaldehyde + NADH + H+ (R05347, EC 1.1.1.90). Catalysed by aryl-alcohol dehydrogenase: PP1Y_AT16008, PP1Y_AT31084, PP1Y_AT5252.
(9) 3-Methylbenzaldehyde <=> m-Methylbenzoate. 3-Methylbenzaldehyde + NADP+ + H2O <=> m-Methylbenzoate + NADPH + H+ (R05664, EC 1.2.1.28). Catalysed by benzaldehyde dehydrogenase (NAD): PP1Y_AT13240.

Deoxyribonucleotide biosynthesis, ADP/GDP/CDP/UDP => dATP/dGTP/dCTP/dUTP (module M00053, complete in this genome):
(1) ADP <=> dADP. dADP + Thioredoxin disulfide + H2O <=> Thioredoxin + ADP (R02017, EC 1.17.4.1). Catalysed by ribonucleoside-diphosphate reductase alpha chain: PP1Y_AT2312; ribonucleoside-diphosphate reductase beta chain: PP1Y_AT2356.
(2) dADP <=> dATP. ATP + dADP <=> ADP + dATP (R01137, EC 2.7.4.6). Catalysed by nucleoside-diphosphate kinase: PP1Y_AT20481.
(3) New starting compound: GDP <=> dGDP. dGDP + Thioredoxin disulfide + H2O <=> GDP + Thioredoxin (R02019, EC 1.17.4.1). Catalysed by ribonucleoside-diphosphate reductase alpha chain: PP1Y_AT2312; ribonucleoside-diphosphate reductase beta chain: PP1Y_AT2356.
(4) dGDP <=> dGTP. ATP + dGDP <=> ADP + dGTP (R01857, EC 2.7.4.6). Catalysed by nucleoside-diphosphate kinase: PP1Y_AT20481.
(5) New starting compound: CDP <=> dCDP. dCDP + Thioredoxin disulfide + H2O <=> Thioredoxin + CDP (R02024, EC 1.17.4.1). Catalysed by ribonucleoside-diphosphate reductase alpha chain: PP1Y_AT2312; ribonucleoside-diphosphate reductase beta chain: PP1Y_AT2356.
(6) dCDP <=> dCTP. ATP + dCDP <=> ADP + dCTP (R02326, EC 2.7.4.6). Catalysed by nucleoside-diphosphate kinase: PP1Y_AT20481.
(7) New starting compound: UDP <=> dUDP. dUDP + Thioredoxin disulfide + H2O <=> Thioredoxin + UDP (R02018, EC 1.17.4.1). Catalysed by ribonucleoside-diphosphate reductase alpha chain: PP1Y_AT2312; ribonucleoside-diphosphate reductase beta chain: PP1Y_AT2356.
(8) dUDP <=> dUTP. ATP + dUDP <=> ADP + dUTP (R02331, EC 2.7.4.6). Catalysed by nucleoside-diphosphate kinase: PP1Y_AT20481.

Shikimate pathway, phosphoenolpyruvate + erythrose-4P => chorismate (module M00022, complete in this genome):
(1) Phosphoenolpyruvate + D-Erythrose 4-phosphate <=> 2-Dehydro-3-deoxy-D-arabino-heptonate 7-phosphate. Phosphoenolpyruvate + D-Erythrose 4-phosphate + H2O <=> 2-Dehydro-3-deoxy-D-arabino-heptonate 7-phosphate + Orthophosphate (R01826, EC 2.5.1.54). Catalysed by 3-deoxy-7-phosphoheptulonate synthase: PP1Y_AT19332.
(2) 2-Dehydro-3-deoxy-D-arabino-heptonate 7-phosphate <=> 3-Dehydroquinate. 2-Dehydro-3-deoxy-D-arabino-heptonate 7-phosphate <=> 3-Dehydroquinate + Orthophosphate (R03083, EC 4.2.3.4). Catalysed by 3-dehydroquinate synthase: PP1Y_AT29625.
(3) 3-Dehydroquinate <=> 3-Dehydroshikimate. 3-Dehydroquinate <=> 3-Dehydroshikimate + H2O (R03084, EC 4.2.1.10). Catalysed by 3-dehydroquinate dehydratase II: PP1Y_AT20895.
(4) 3-Dehydroshikimate <=> Shikimate. Shikimate + NADP+ <=> 3-Dehydroshikimate + NADPH + H+ (R02413, EC 1.1.1.25). Catalysed by shikimate dehydrogenase: PP1Y_AT37285, PP1Y_Mpl7746.
(5) Shikimate <=> Shikimate 3-phosphate. ATP + Shikimate <=> ADP + Shikimate 3-phosphate (R02412, EC 2.7.1.71). Catalysed by shikimate kinase: PP1Y_AT29621.
(6) Shikimate 3-phosphate <=> 5-O-(1-Carboxyvinyl)-3-phosphoshikimate. Phosphoenolpyruvate + Shikimate 3-phosphate <=> Orthophosphate + 5-O-(1-Carboxyvinyl)-3-phosphoshikimate (R03460, EC 2.5.1.19). Catalysed by 3-phosphoshikimate 1-carboxyvinyltransferase: PP1Y_AT13986.
(7) 5-O-(1-Carboxyvinyl)-3-phosphoshikimate <=> Chorismate. 5-O-(1-Carboxyvinyl)-3-phosphoshikimate <=> Chorismate + Orthophosphate (R01714, EC 4.2.3.5). Catalysed by chorismate synthase: PP1Y_AT33647.

Tryptophan biosynthesis, chorismate => tryptophan (module M00023, complete in this genome):
(1) Chorismate <=> Anthranilate. Chorismate + Ammonia <=> Anthranilate + Pyruvate + H2O (R00985, EC 4.1.3.27). Catalysed by anthranilate synthase component I: PP1Y_AT27081; anthranilate synthase component II: PP1Y_AT27098. Alternatively: Chorismate + L-Glutamine <=> Anthranilate + Pyruvate + L-Glutamate (R00986, EC 4.1.3.27). Catalysed by anthranilate synthase component I: PP1Y_AT27081; anthranilate synthase component II: PP1Y_AT27098.
(2) Anthranilate <=> N-(5-Phospho-D-ribosyl)anthranilate. N-(5-Phospho-D-ribosyl)anthranilate + Diphosphate <=> Anthranilate + 5-Phospho-alpha-D-ribose 1-diphosphate (R01073, EC 2.4.2.18). Catalysed by anthranilate phosphoribosyltransferase: PP1Y_AT27102.
(3) N-(5-Phospho-D-ribosyl)anthranilate <=> 1-(2-Carboxyphenylamino)-1-deoxy-D-ribulose 5-phosphate (R03509, EC 5.3.1.24). Catalysed by phosphoribosylanthranilate isomerase: PP1Y_AT30224.
(4) 1-(2-Carboxyphenylamino)-1-deoxy-D-ribulose 5-phosphate <=> Indoleglycerol phosphate. 1-(2-Carboxyphenylamino)-1-deoxy-D-ribulose 5-phosphate <=> Indoleglycerol phosphate + CO2 + H2O (R03508, EC 4.1.1.48). Catalysed by indole-3-glycerol phosphate synthase: PP1Y_AT27113.
(5) Indoleglycerol phosphate <=> L-Tryptophan. L-Serine + Indoleglycerol phosphate <=> L-Tryptophan + D-Glyceraldehyde 3-phosphate + H2O (R02722, EC 4.2.1.20). Catalysed by tryptophan synthase alpha chain: PP1Y_AT30253; tryptophan synthase beta chain: PP1Y_AT30243.

Glyoxylate cycle (module M00012, complete in this genome):
(1) Acetyl-CoA + Oxaloacetate <=> Citrate. Reaction R00351 (PP1Y_AT27179), as in step 1 of module M00009.
(2) Citrate <=> cis-Aconitate. Reaction R01325 (PP1Y_AT35121, PP1Y_AT11916), as in step 2 of module M00009.
(3) cis-Aconitate <=> Isocitrate. Reaction R01900 (PP1Y_AT35121, PP1Y_AT11916), as in step 2 of module M00009.
(4) Isocitrate <=> Glyoxylate. Isocitrate <=> Succinate + Glyoxylate (R00479, EC 4.1.3.1). Catalysed by isocitrate/methylisocitrate lyase: PP1Y_AT18131.
(5) Acetyl-CoA + Glyoxylate <=> (S)-Malate. (S)-Malate + CoA <=> Acetyl-CoA + H2O + Glyoxylate (R00472, EC 2.3.3.9). Catalysed by malate synthase: PP1Y_AT20390.
(6) (S)-Malate <=> Oxaloacetate. Reaction R00342 (PP1Y_AT17313), as in step 10 of module M00009.

NAD biosynthesis, aspartate => quinolinate => NAD (module M00115, complete in this genome):
(1) L-Aspartate <=> Iminoaspartate. L-Aspartate + Oxygen <=> Iminoaspartate + Hydrogen peroxide (R00481, EC 1.4.3.16). Catalysed by L-aspartate oxidase: PP1Y_AT2289.
(2) Iminoaspartate <=> Quinolinate. Quinolinate + 2 H2O + Orthophosphate <=> Iminoaspartate + Glycerone phosphate (R04292, EC 2.5.1.72). Catalysed by quinolinate synthase: PP1Y_AT5947.
(3) Quinolinate <=> Nicotinate D-ribonucleotide. Nicotinate D-ribonucleotide + Diphosphate + CO2 <=> Quinolinate + 5-Phospho-alpha-D-ribose 1-diphosphate (R03348, EC 2.4.2.19). Catalysed by nicotinate-nucleotide pyrophosphorylase (carboxylating): PP1Y_AT37039.
(4) Nicotinate D-ribonucleotide <=> Deamino-NAD+. ATP + Nicotinate D-ribonucleotide <=> Diphosphate + Deamino-NAD+ (R03005, EC 2.7.7.18). Catalysed by nicotinate-nucleotide adenylyltransferase: PP1Y_AT404.
(5) Deamino-NAD+ <=> NAD+. ATP + Deamino-NAD+ + Ammonia <=> AMP + Diphosphate + NAD+ (R00189, EC 6.3.1.5). Catalysed by NAD+ synthase: PP1Y_AT34993. Alternatively: ATP + Deamino-NAD+ + L-Glutamine + H2O <=> AMP + Diphosphate + NAD+ + L-Glutamate (R00257, EC 6.3.5.1). Catalysed by NAD+ synthase (glutamine-hydrolysing): PP1Y_AT11119.

Threonine biosynthesis, aspartate => homoserine => threonine (module M00018, complete in this genome):
(1) L-Aspartate <=> 4-Phospho-L-aspartate. Reaction R00480 (PP1Y_AT33610, PP1Y_AT4619), as in step 1 of module M00016.
(2) 4-Phospho-L-aspartate <=> L-Aspartate 4-semialdehyde. Reaction R02291 (PP1Y_AT21114), as in step 2 of module M00016.
(3) L-Aspartate 4-semialdehyde <=> L-Homoserine. L-Homoserine + NAD+ <=> L-Aspartate 4-semialdehyde + NADH + H+ (R01773, EC 1.1.1.3). Catalysed by homoserine dehydrogenase: PP1Y_AT35890. Alternatively: L-Homoserine + NADP+ <=> L-Aspartate 4-semialdehyde + NADPH + H+ (R01775, EC 1.1.1.3). Catalysed by homoserine dehydrogenase: PP1Y_AT35890.
(4) L-Homoserine <=> O-Phospho-L-homoserine. ATP + L-Homoserine <=> ADP + O-Phospho-L-homoserine (R01771, EC 2.7.1.39). Catalysed by homoserine kinase type II: PP1Y_AT19246.
(5) O-Phospho-L-homoserine <=> L-Threonine. O-Phospho-L-homoserine + H2O <=> L-Threonine + Orthophosphate (R01466, EC 4.2.3.1). Catalysed by threonine synthase: PP1Y_AT4801.

Lycopene biosynthesis, geranylgeranyl-PP => lycopene (module M00097, complete in this genome):
(1) Geranylgeranyl diphosphate <=> Prephytoene diphosphate. 2 Geranylgeranyl diphosphate <=> Diphosphate + Prephytoene diphosphate (R02065, EC 2.5.1.32). Catalysed by 15-cis-phytoene synthase: PP1Y_AT8258.
(2) Prephytoene diphosphate <=> 15-cis-Phytoene. Prephytoene diphosphate <=> Diphosphate + 15-cis-Phytoene (R04218, EC 2.5.1.32). Catalysed by 15-cis-phytoene synthase: PP1Y_AT8258.
